Aromatic Compound degradation in Streptomyces rubidus CGMCC 4 2026
Subsystem of EMBL GEMs Streptomyces rubidus CGMCC 4 2026, a genome-scale metabolic model of Streptomyces rubidus CGMCC 4 2026. It holds 6 reactions and 6 genes.
The model file names no subsystems; reactions are grouped by the subsystem or pathway that their identifiers have in BiGG, VMH, KEGG or MetaCyc, so a group may be only a fragment of its pathway.

reaction | equation | compartment | EC | gene rule | PMID
Benzaldehyde dehydrogenase | H2O + NAD+ + Benzaldehyde => 2 H+ + NADH + Benzoate | cytosol | 1.2.1.29 | WP_069466202.1 or WP_069466810.1 | -
Benzoate CoA ligase | ATP + CoA + 4 H+ + Benzoate => AMP + Diphosphate + Benzoyl-CoA | cytosol | 6.2.1.25 | WP_075016299.1 | -
Succinyl:benzoate CoA transferase | 4 H+ + Succinyl-CoA + Benzoate <=> Succinate + Benzoyl-CoA | cytosol | - | - | -
VNDH 2 | H2O + NAD+ + 4-Hydroxybenzaldehyde => 4-Hydroxybenzoate + 2 H+ + NADH | cytosol | 1.2.1.64 | WP_069466810.1 | -
4-hydroxybenzoate--coenzyme A ligase | 4-Hydroxybenzoate + ATP + CoA => AMP + Diphosphate + 4 hydroxybenoyl CoA | cytosol | 6.2.1.27 | WP_075016299.1 | -
4-hydroxybenzoylCoA reducatse | 6 H+ + 4 hydroxybenoyl CoA + Ferredoxin (reduced form 4:2) => H2O + Benzoyl-CoA + Ferredoxin (oxidized form 4:2) | cytosol | - | WP_069464079.1 and WP_069464080.1 and WP_069464081.1 | -

Genes: WP_069464079.1, WP_069464080.1, WP_069464081.1, WP_075016299.1, WP_069466202.1, WP_069466810.1